Lysine degradation in Bacillus subtilis subsp. subtilis str. 168
Subsystem of 224308.43 (emmamglass/ProbioticsAndWomensHealth), a genome-scale metabolic model of Bacillus subtilis subsp. subtilis str. 168. It holds 4 reactions and 6 genes.
The model file names no subsystems; reactions are grouped by the subsystem or pathway that their identifiers have in BiGG, VMH, KEGG or MetaCyc, so a group may be only a fragment of its pathway.
The model names genes by KEGG entries, such as bsl:A7A1_2844. These are probably homologs, not this organism's own genes.

1. Butanoyl-CoA:acetoacetate CoA-transferase, EC 2.8.3.9
   Butyryl-CoA + Acetoacetate <=> Butyrate + Acetoacetyl-CoA  (cytosol)
   Genes: bsl:A7A1_2844 or bsh:BSU6051_19720

2. L-Lysine 2,3-aminomutase, EC 5.4.3.2
   L-Lysine <=> L-beta-Lysine  (cytosol)
   Genes: dmy:X793_01030 or bsu:BSU19690

3. glutarate-semialdehyde:NAD+ oxidoreductase, EC 1.2.1.20
   5-Oxopentanoate + H2O + NAD <=> Glutarate + NADH + 2 H+  (cytosol)
   Genes: bsq:B657_03910

4. D-Lysine:2-oxocarboxylate aminotransferase, EC 2.6.1.21
   D-Lysine + 2-Oxo acid <=> 2-Oxo-6-aminocaproate + D-Amino acid  (cytosol)
   Genes: bsu:BSU09670

Genes: bsl:A7A1_2844, bsh:BSU6051_19720, dmy:X793_01030, bsu:BSU19690, bsq:B657_03910, bsu:BSU09670